One subsystem of AGORA2 Lactobacillus brevis DSM 20054, a genome-scale metabolic model of Lactobacillus brevis DSM 20054, version 2.01: 16 reactions and 7 genes.
Reactions are grouped by the subsystem they have in other AGORA2 strains.

- 7,8-dihydroneopterin 3-triphosphate(4-) + 3 H2O → Dihydroneopterin + 2 H+ + 3 phosphate in the cytoplasm. alkaline phosphatase (Dihydroneopterin) (EC 3.1.3.1), no gene assigned. MetaNetX MNXR603.
- Dihydroneopterin → 2-Amino-4-hydroxy-6-hydroxymethyl-7,8-dihydropteridine + glycolaldehyde in the cytoplasm. dihydroneopterin aldolase (EC 4.1.2.25), no gene assigned. MetaNetX MNXR1567.
- 2-Amino-4-hydroxy-6-hydroxymethyl-7,8-dihydropteridine + 4-Aminobenzoate → Dihydropteroate + H2O in the cytoplasm. dihydropteroate synthase (EC 2.5.1.15), no gene assigned. MetaNetX MNXR1587.
- ATP + Dihydropteroate + L-glutamate → ADP + 7,8-Dihydrofolate + H+ + phosphate in the cytoplasm. dihydrofolate synthase (EC 6.3.2.12), encoded by FC61_RS11140 and FC61_RS11140. MetaNetX MNXR32670.
- 7,8-Dihydrofolate + NADP+ ⇌ Folate + NADPH in the cytoplasm. dihydrofolate reductase (EC 1.5.1.3), encoded by FC61_RS01850. MetaNetX MNXR2269.
- 7,8-Dihydrofolate + H+ + NADPH ⇌ NADP+ + 5,6,7,8-Tetrahydrofolate in the cytoplasm. Dihydrofolate Reductase (EC 1.5.1.3), encoded by FC61_RS01850. Rhea 15012; KEGG R00939; MetaNetX MNXR97401.
- ATP + L-glutamate + 5,6,7,8-Tetrahydrofolate → ADP + H+ + phosphate + Tetrahydrofolyl-[Glu](2) in the cytoplasm. TetrahydrofolateL-glutamate gamma-ligase (ADP-forming) (EC 6.3.2.17), encoded by FC61_RS11140. MetaNetX MNXR82872.
- ATP + Formate + 5,6,7,8-Tetrahydrofolate → 10-Formyltetrahydrofolate + ADP + phosphate in the cytoplasm. Formate-Tetrahydrofolate Ligase (EC 6.3.2.17), encoded by FC61_RS02175. MetaNetX MNXR2319.
- 10-Formyltetrahydrofolate + ATP + 4 L-glutamate → 10-formyltetrahydrofolate-[Glu](5) + ADP + 3 H2O + H+ + phosphate in the cytoplasm. Folylpolyglutamate Synthetase (10Fthf) (EC 6.3.2.17), encoded by FC61_RS11140 and FC61_RS11140. MetaNetX MNXR81305.
- H2O + 5,10-Methenyltetrahydrofolate ⇌ 10-Formyltetrahydrofolate + H+ in the cytoplasm. Methenyltetrahydrofolate Cyclohydrolase (EC 3.5.4.9), encoded by FC61_RS02955. Rhea 23703; KEGG R01655; MetaNetX MNXR101748.
- meso-2,6-Diaminoheptanedioate + H2O + NADP+ ⇌ H+ + L-2-Amino-6-oxopimelate + NADPH + Ammonium in the cytoplasm. Meso-diaminopimelate D-dehydrogenase (EC 1.4.1.16), no gene assigned. MetaNetX MNXR93769.
- 5-formyltetrahydrofolate(2-) + H+ ⇌ H2O + 5,10-Methenyltetrahydrofolate in the cytoplasm. aminomethyltransferase, encoded by FC61_RS11315. MetaNetX MNXR2272.
- 5,10-Methylenetetrahydrofolate + NADP+ ⇌ 5,10-Methenyltetrahydrofolate + NADPH in the cytoplasm. Methylenetetrahydrofolate Dehydrogenase (NADP) (EC 1.5.1.5), encoded by FC61_RS02955. Rhea 22815; KEGG R01220; MetaNetX MNXR101749.
- 5-formyltetrahydrofolate(2-) + ATP → ADP + 5,10-Methenyltetrahydrofolate + phosphate in the cytoplasm. 5-Formethyltetrahydrofolate Cyclo-Ligase (EC 6.3.3.2), encoded by FC61_RS12375. Rhea 10491; KEGG R02301; MetaNetX MNXR99668.
- 5-Methyltetrahydrofolate + NADP+ ⇌ 2 H+ + 5,10-Methylenetetrahydrofolate + NADPH in the cytoplasm. methylenetetrahydrofolate reductase NADPH2 (EC 1.5.1.20), no gene assigned. MetaNetX MNXR3645.
- 7,8-dihydroneopterin 3-triphosphate(4-) + H2O → 2,5-Diamino-6-(5-triphosphoryl-3,4-trihydroxy-2-oxopentyl)- amino-4-oxopyrimidine in the cytoplasm. 2-Amino-4-Hydroxy-6- (Erythro-1, 2, 3-Trihydroxypropyl) Dihydropteridine Triphosphate 7, 8-8, 9-Dihydrolase (EC 3.5.4.16), encoded by FC61_RS01725. MetaNetX MNXR74304.

Genes: FC61_RS01850, FC61_RS11140, FC61_RS11315, FC61_RS12375, FC61_RS02175, FC61_RS02955, FC61_RS01725

Subsystem: Folate metabolism